One subsystem of KBase model GCF_000982825.1, a genome-scale metabolic model of Cronobacter sakazakii: 65 reactions and 130 genes.
The model file names no subsystems; reactions are grouped by the subsystem or pathway that their identifiers have in BiGG, VMH, KEGG or MetaCyc, so a group may be only a fragment of its pathway.

1. D-galactose transport via ABC system
   H2O [cytosol] + ATP [cytosol] + Galactose [extracellular space] → ADP [cytosol] + Phosphate [cytosol] + H+ [cytosol] + Galactose [cytosol]
   Genes: CSK29544_RS11915 and CSK29544_RS11910 and CSK29544_RS11905

2. D-galactose transport in via proton symport
   H+ [extracellular space] + Galactose [extracellular space] ⇌ H+ [cytosol] + Galactose [cytosol]
   Genes: CSK29544_RS20610 and CSK29544_RS08235

3. D-xylose transport via ABC system
   H2O [cytosol] + ATP [cytosol] + Xylose [extracellular space] → ADP [cytosol] + Phosphate [cytosol] + H+ [cytosol] + Xylose [cytosol]
   Genes: CSK29544_RS05380 and CSK29544_RS05385 and CSK29544_RS05390

4. D-xylose transport in via proton symport
   H+ [extracellular space] + Xylose [extracellular space] ⇌ H+ [cytosol] + Xylose [cytosol]
   Genes: (CSK29544_RS20610 and CSK29544_RS08235) or (CSK29544_RS16680 and CSK29544_RS05350)

5. Cob(1)alamin transport via ABC system, EC 3.6.3.33
   H2O [cytosol] + ATP [cytosol] + Cbl [extracellular space] → ADP [cytosol] + Phosphate [cytosol] + H+ [cytosol] + Cbl [cytosol]
   Genes: CSK29544_RS00545 and CSK29544_RS03740 and CSK29544_RS16740 and CSK29544_RS16730

6. D-glucosamine transport via PEP:Pyr PTS
   Phosphoenolpyruvate [cytosol] + GLUM [extracellular space] ⇌ Pyruvate [cytosol] + D-Glucosamine phosphate [cytosol]
   Genes: CSK29544_RS10115

7. D-fructose transport via PEP:Pyr PTS
   Phosphoenolpyruvate [cytosol] + D-Fructose [extracellular space] ⇌ Pyruvate [cytosol] + D-fructose-1-phosphate [cytosol]
   Genes: CSK29544_RS11850 and CSK29544_RS11840 and CSK29544_RS10115

8. mannitol transport via PEP:Pyr PTS
   Phosphoenolpyruvate [cytosol] + D-Mannitol [extracellular space] ⇌ Pyruvate [cytosol] + D-mannitol-1-phosphate [cytosol]
   Genes: CSK29544_RS10115 and CSK29544_RS03915

9. maltose transport via PEP:Pyr PTS
   Phosphoenolpyruvate [cytosol] + Maltose [extracellular space] ⇌ Pyruvate [cytosol] + maltose-6-phosphate [cytosol]
   Genes: (CSK29544_RS02410 and CSK29544_RS07725 and CSK29544_RS01695 and CSK29544_RS06785) or (CSK29544_RS10115 and CSK29544_RS08795)

10. sucrose transport via PEP:Pyr PTS
   Phosphoenolpyruvate [cytosol] + Sucrose [extracellular space] ⇌ Pyruvate [cytosol] + 6-Phosphosucrose [cytosol]
   Genes: CSK29544_RS10115 and CSK29544_RS02415

11. Galactitol transport via PEP:Pyr PTS
   Phosphoenolpyruvate [cytosol] + Dulcose [extracellular space] ⇌ Pyruvate [cytosol] + Galactitol 1-phosphate [cytosol]
   Genes: CSK29544_RS10115

12. N-Acetyl-D-glucosamine transport via PEP:Pyr PTS
   Phosphoenolpyruvate [cytosol] + N-Acetyl-D-glucosamine [extracellular space] ⇌ Pyruvate [cytosol] + N-Acetyl-D-glucosamine 6-phosphate [cytosol]
   Genes: CSK29544_RS10115 and CSK29544_RS19420

13. arbutin transport via PEP:Pyr PTS
   Phosphoenolpyruvate [cytosol] + Ursin [extracellular space] ⇌ Pyruvate [cytosol] + Arbutin-6P [cytosol]
   Genes: CSK29544_RS10115 and CSK29544_RS18880

14. D-sorbitol transport via PEP:Pyr PTS
   Phosphoenolpyruvate [cytosol] + Sorbitol [extracellular space] ⇌ Pyruvate [cytosol] + Sorbitol 6-phosphate [cytosol]
   Genes: CSK29544_RS10115

15. D-mannose transport via PEP:Pyr PTS
   Phosphoenolpyruvate [cytosol] + D-Mannose [extracellular space] ⇌ Pyruvate [cytosol] + D-mannose-6-phosphate [cytosol]
   Genes: CSK29544_RS13500 or (CSK29544_RS10115 and CSK29544_RS13510 and CSK29544_RS13505)

16. D-glucose transport via PEP:Pyr PTS
   D-Glucose [extracellular space] + Phosphoenolpyruvate [cytosol] ⇌ Pyruvate [cytosol] + D-glucose-6-phosphate [cytosol]
   Genes: (CSK29544_RS17630 and CSK29544_RS10110 and CSK29544_RS19895) or (CSK29544_RS17630 and CSK29544_RS10115 and CSK29544_RS10110 and CSK29544_RS19895) or CSK29544_RS08795

17. trehalose transport via PEP:Pyr PTS
   Phosphoenolpyruvate [cytosol] + TRHL [extracellular space] ⇌ Pyruvate [cytosol] + Trehalose 6-phosphate [cytosol]
   Genes: CSK29544_RS10115 and CSK29544_RS07625

18. ATP phosphohydrolase (glycerol-3-phosphate-importing), EC 3.6.3.20, 7.6.2.j
   H2O [cytosol] + ATP [cytosol] + Glycerol-3-phosphate [extracellular space] → ADP [cytosol] + Phosphate [cytosol] + H+ [cytosol] + Glycerol-3-phosphate [cytosol]
   Genes: CSK29544_RS05905 or CSK29544_RS05890 or CSK29544_RS05900 or CSK29544_RS05895

19. Succintate transport via proton symport (3 H)
   Succinate [extracellular space] + 3 H+ [extracellular space] ⇌ Succinate [cytosol] + 3 H+ [cytosol]
   Genes: CSK29544_RS07080

20. succinate transport via proton symport (2 H)
   Succinate [extracellular space] + 2 H+ [extracellular space] ⇌ Succinate [cytosol] + 2 H+ [cytosol]
   Genes: CSK29544_RS05620

21. nonpolar-amino-acid-transporting ATPase, EC 3.6.3.22
   H2O [cytosol] + ATP [cytosol] + L-Leucine [extracellular space] → ADP [cytosol] + Phosphate [cytosol] + H+ [cytosol] + L-Leucine [cytosol]
   Genes: CSK29544_RS05885 or CSK29544_RS05855 or CSK29544_RS05875 or CSK29544_RS05880 or CSK29544_RS05870

22. L-arabinose transport via proton symport
   H+ [extracellular space] + L-Arabinose [extracellular space] ⇌ H+ [cytosol] + L-Arabinose [cytosol]
   Genes: CSK29544_RS20610 and CSK29544_RS08235

23. nonpolar-amino-acid-transporting ATPase, EC 3.6.3.22
   H2O [cytosol] + ATP [cytosol] + L-Methionine [extracellular space] → ADP [cytosol] + Phosphate [cytosol] + L-Methionine [cytosol] + H+ [cytosol]
   Genes: CSK29544_RS00355 and CSK29544_RS20855 and CSK29544_RS00350 and CSK29544_RS20850 and CSK29544_RS20180 and CSK29544_RS20170

24. ATP phosphohydrolase (polar-amino-acid-importing), EC 3.6.3.21
   H2O [cytosol] + ATP [cytosol] + L-Histidine [extracellular space] → ADP [cytosol] + Phosphate [cytosol] + H+ [cytosol] + L-Histidine [cytosol]
   Genes: CSK29544_RS10985 or CSK29544_RS10990 or CSK29544_RS11000 or CSK29544_RS10995

25. ethanesulfonate transport via ABC system
   H2O [cytosol] + ATP [cytosol] + ethanesulfonate [extracellular space] → ADP [cytosol] + Phosphate [cytosol] + H+ [cytosol] + ethanesulfonate [cytosol]
   Genes: CSK29544_RS18240 and CSK29544_RS18235 and CSK29544_RS18225

26. ATP phosphohydrolase (taurine-importing), EC 3.6.3.36, 3.A.1.17.-
   H2O [cytosol] + ATP [cytosol] + Taurine [extracellular space] → ADP [cytosol] + Phosphate [cytosol] + H+ [cytosol] + Taurine [cytosol]
   Genes: (CSK29544_RS18240 and CSK29544_RS18235 and CSK29544_RS18225) or CSK29544_RS15545 or (CSK29544_RS20710 and CSK29544_RS15555) or CSK29544_RS20715 or (CSK29544_RS15560 and CSK29544_RS20705)

27. 2-dehydro-3-deoxy-D-gluconate transport via proton symport, reversible
   H+ [extracellular space] + 2-keto-3-deoxygluconate [extracellular space] ⇌ H+ [cytosol] + 2-keto-3-deoxygluconate [cytosol]
   Genes: CSK29544_RS07040

28. spermidine transport via ABC system, EC 3.6.3.31
   H2O [cytosol] + ATP [cytosol] + Spermidine [extracellular space] → ADP [cytosol] + Phosphate [cytosol] + H+ [cytosol] + Spermidine [cytosol]
   Genes: CSK29544_RS18580 and CSK29544_RS15785 and CSK29544_RS17515 and CSK29544_RS15800 and CSK29544_RS17530 and CSK29544_RS17525 and CSK29544_RS15790 and CSK29544_RS18575 and CSK29544_RS15795 and CSK29544_RS18585 and CSK29544_RS17520

29. Pantothenate sodium symporter
   PAN [extracellular space] + Na+ [extracellular space] ⇌ PAN [cytosol] + Na+ [cytosol]
   Genes: CSK29544_RS02995

30. D-methionine transport via ABC system, EC 7.4.2.j
   H2O [cytosol] + ATP [cytosol] + D-Methionine [extracellular space] → ADP [cytosol] + Phosphate [cytosol] + H+ [cytosol] + D-Methionine [cytosol]
   Genes: CSK29544_RS00355 and CSK29544_RS20855 and CSK29544_RS00350 and CSK29544_RS20180 and CSK29544_RS20850 and CSK29544_RS20170

31. L-asparate transport via proton symport (3 H)
   L-Aspartate [extracellular space] + 3 H+ [extracellular space] ⇌ L-Aspartate [cytosol] + 3 H+ [cytosol]
   Genes: CSK29544_RS07080

32. Aspartate transport via proton symport (2 H)
   L-Aspartate [extracellular space] + 2 H+ [extracellular space] ⇌ L-Aspartate [cytosol] + 2 H+ [cytosol]
   Genes: CSK29544_RS05620

33. ATP phosphohydrolase (polar-amino-acid-importing), EC 3.6.3.21
   H2O [cytosol] + ATP [cytosol] + L-Lysine [extracellular space] → ADP [cytosol] + Phosphate [cytosol] + L-Lysine [cytosol] + H+ [cytosol]
   Genes: CSK29544_RS10980

34. putrescine transport via ABC system, EC 3.6.3.31
   H2O [cytosol] + ATP [cytosol] + Putrescine [extracellular space] → ADP [cytosol] + Phosphate [cytosol] + H+ [cytosol] + Putrescine [cytosol]
   Genes: CSK29544_RS18580 and CSK29544_RS15785 and CSK29544_RS15800 and CSK29544_RS17515 and CSK29544_RS17530 and CSK29544_RS17525 and CSK29544_RS15790 and CSK29544_RS18575 and CSK29544_RS18585 and CSK29544_RS15795 and CSK29544_RS17520

35. putrescine/ornithine antiporter
   Ornithine [cytosol] + Putrescine [extracellular space] ⇌ Ornithine [extracellular space] + Putrescine [cytosol]
   Genes: CSK29544_RS19360

36. ornithine transport via ABC system, EC 3.6.3.21
   H2O [cytosol] + ATP [cytosol] + Ornithine [extracellular space] → ADP [cytosol] + Phosphate [cytosol] + Ornithine [cytosol] + H+ [cytosol]
   Genes: CSK29544_RS10980

37. arginine/ornithine antiporter
   L-Arginine [extracellular space] + Ornithine [cytosol] ⇌ L-Arginine [cytosol] + Ornithine [extracellular space]
   Genes: CSK29544_RS01985 and CSK29544_RS15920

38. D-glucuronate transport via proton symport, reversible, EC 2.A.1.14.-
   H+ [extracellular space] + Glucuronate [extracellular space] ⇌ H+ [cytosol] + Glucuronate [cytosol]
   Genes: CSK29544_RS15090 and CSK29544_RS02310 and CSK29544_RS18730

39. 3-phenylpropionate transport via proton symport, reversible
   H+ [extracellular space] + Phenylpropanoate [extracellular space] ⇌ H+ [cytosol] + Phenylpropanoate [cytosol]
   Genes: CSK29544_RS09560

40. L-arabinose transport via ABC system
   H2O [cytosol] + ATP [cytosol] + L-Arabinose [extracellular space] → ADP [cytosol] + Phosphate [cytosol] + H+ [cytosol] + L-Arabinose [cytosol]
   Genes: CSK29544_RS14350 or CSK29544_RS13045 or CSK29544_RS13050 or CSK29544_RS13055

41. ATP phosphohydrolase (disaccharide-importing), EC 3.6.3.18
   H2O [cytosol] + ATP [cytosol] + Amylotriose [extracellular space] → ADP [cytosol] + Phosphate [cytosol] + H+ [cytosol] + Amylotriose [cytosol]
   Genes: (CSK29544_RS06785 and CSK29544_RS02410 and CSK29544_RS01695 and CSK29544_RS07725) or (CSK29544_RS19670 and CSK29544_RS06770 and CSK29544_RS19665 and CSK29544_RS19680 and CSK29544_RS19675 and CSK29544_RS01720 and CSK29544_RS06780 and CSK29544_RS01725 and CSK29544_RS06765 and CSK29544_RS01715 and CSK29544_RS01730 and CSK29544_RS06775)

42. D-galacturonate transport via proton symport, reversible, EC 2.A.1.14.-
   H+ [extracellular space] + D-Galacturonate [extracellular space] ⇌ H+ [cytosol] + D-Galacturonate [cytosol]
   Genes: CSK29544_RS02310 and CSK29544_RS15090 and CSK29544_RS18730

43. Fumarate transport via proton symport (2 H)
   2 H+ [extracellular space] + Fumarate [extracellular space] ⇌ 2 H+ [cytosol] + Fumarate [cytosol]
   Genes: CSK29544_RS05620

44. ATP phosphohydrolase (polar-amino-acid-importing), EC 3.6.3.21
   H2O [cytosol] + ATP [cytosol] + L-Aspartate [extracellular space] → ADP [cytosol] + Phosphate [cytosol] + L-Aspartate [cytosol] + H+ [cytosol]
   Genes: CSK29544_RS03050 and CSK29544_RS19515 and CSK29544_RS19520 and CSK29544_RS03055 and CSK29544_RS19525 and CSK29544_RS19530 and CSK29544_RS03060

45. Maltose-ABC transport, EC 3.6.3.18, 3.6.3.19, 3.A.1.1.-
   H2O [cytosol] + ATP [cytosol] + Maltose [extracellular space] → ADP [cytosol] + Phosphate [cytosol] + H+ [cytosol] + Maltose [cytosol]
   Genes: (CSK29544_RS02410 and CSK29544_RS07725 and CSK29544_RS01695 and CSK29544_RS06785) or (CSK29544_RS19665 and CSK29544_RS01730 and CSK29544_RS06780) or CSK29544_RS14350 or (CSK29544_RS19670 and CSK29544_RS06770 and CSK29544_RS19680 and CSK29544_RS19675 and CSK29544_RS01720 and CSK29544_RS01725 and CSK29544_RS06765 and CSK29544_RS01715 and CSK29544_RS06775)

46. ATP phosphohydrolase (polar-amino-acid-importing), EC 3.6.3.21
   H2O [cytosol] + ATP [cytosol] + L-Glutamate [extracellular space] → ADP [cytosol] + Phosphate [cytosol] + L-Glutamate [cytosol] + H+ [cytosol]
   Genes: CSK29544_RS03050 and CSK29544_RS19515 and CSK29544_RS19520 and CSK29544_RS19525 and CSK29544_RS03055 and CSK29544_RS19530 and CSK29544_RS03060

47. Isethionate transport via ABC system
   H2O [cytosol] + ATP [cytosol] + Isethionate [extracellular space] → ADP [cytosol] + Phosphate [cytosol] + H+ [cytosol] + Isethionate [cytosol]
   Genes: CSK29544_RS18240 and CSK29544_RS18235 and CSK29544_RS18225

48. butanesulfonate transport via ABC system
   H2O [cytosol] + ATP [cytosol] + butanesulfonate [extracellular space] → ADP [cytosol] + Phosphate [cytosol] + H+ [cytosol] + butanesulfonate [cytosol]
   Genes: CSK29544_RS18240 and CSK29544_RS18235 and CSK29544_RS18225

49. Glycine betaine transport via ABC system, EC 3.A.1.12.-
   H2O [cytosol] + ATP [cytosol] + BET [extracellular space] → ADP [cytosol] + Phosphate [cytosol] + H+ [cytosol] + BET [cytosol]
   Genes: (CSK29544_RS09085 and CSK29544_RS15015) or CSK29544_RS09075

50. Malate transport via proton symport (2 H)
   2 H+ [extracellular space] + L-Malate [extracellular space] ⇌ 2 H+ [cytosol] + L-Malate [cytosol]
   Genes: CSK29544_RS05620

51. formate transport in via proton symport
   Formate [extracellular space] + H+ [extracellular space] ⇌ Formate [cytosol] + H+ [cytosol]
   Genes: CSK29544_RS18390

52. nonpolar-amino-acid-transporting ATPase, EC 3.6.3.22
   H2O [cytosol] + ATP [cytosol] + L-Proline [extracellular space] → ADP [cytosol] + Phosphate [cytosol] + H+ [cytosol] + L-Proline [cytosol]
   Genes: (CSK29544_RS09085 and CSK29544_RS15015) or CSK29544_RS09075

53. manganese transport in via proton symport, EC 2.A.55.-.-
   Mn2+ [extracellular space] + H+ [extracellular space] → Mn2+ [cytosol] + H+ [cytosol]
   Genes: CSK29544_RS10215

54. ATP phosphohydrolase (polar-amino-acid-importing), EC 3.6.3.21, 3.A.1.3.-
   H2O [cytosol] + ATP [cytosol] + L-Arginine [extracellular space] → ADP [cytosol] + Phosphate [cytosol] + L-Arginine [cytosol] + H+ [cytosol]
   Genes: CSK29544_RS18550 or CSK29544_RS18560 or CSK29544_RS18540 or CSK29544_RS18555

55. monosaccharide-transporting ATPase, EC 3.6.3.17
   H2O [cytosol] + ATP [cytosol] + D-Ribose [extracellular space] → ADP [cytosol] + Phosphate [cytosol] + H+ [cytosol] + D-Ribose [cytosol]
   Genes: CSK29544_RS04745 and CSK29544_RS10025 and CSK29544_RS04755 and CSK29544_RS10020 and CSK29544_RS04750 and CSK29544_RS04740

56. sulfoacetate transport via ABC system
   H2O [cytosol] + ATP [cytosol] + Sulfoacetate [extracellular space] → ADP [cytosol] + Phosphate [cytosol] + H+ [cytosol] + Sulfoacetate [cytosol]
   Genes: CSK29544_RS18240 and CSK29544_RS18235 and CSK29544_RS18225

57. maltohexaose transport via ABC system
   H2O [cytosol] + ATP [cytosol] + Maltohexaose [extracellular space] → ADP [cytosol] + Phosphate [cytosol] + H+ [cytosol] + Maltohexaose [cytosol]
   Genes: (CSK29544_RS06785 and CSK29544_RS02410 and CSK29544_RS01695 and CSK29544_RS07725) or (CSK29544_RS06770 and CSK29544_RS19675 and CSK29544_RS01720) or (CSK29544_RS06765 and CSK29544_RS19670 and CSK29544_RS01715) or (CSK29544_RS19665 and CSK29544_RS01730 and CSK29544_RS06780) or (CSK29544_RS01725 and CSK29544_RS06775 and CSK29544_RS19680)

58. nonpolar-amino-acid-transporting ATPase, EC 3.6.3.22
   H2O [cytosol] + ATP [cytosol] + L-Isoleucine [extracellular space] → ADP [cytosol] + Phosphate [cytosol] + H+ [cytosol] + L-Isoleucine [cytosol]
   Genes: CSK29544_RS05885 or CSK29544_RS05855 or CSK29544_RS05875 or CSK29544_RS05880 or CSK29544_RS05870

59. methanesulfonate transport via ABC system
   H2O [cytosol] + ATP [cytosol] + methanesulfonate [extracellular space] → ADP [cytosol] + Phosphate [cytosol] + H+ [cytosol] + methanesulfonate [cytosol]
   Genes: CSK29544_RS18240 and CSK29544_RS18235 and CSK29544_RS18225

60. ATP phosphohydrolase (polar-amino-acid-importing), EC 3.6.3.21, 7.4.2.1
   H2O [cytosol] + ATP [cytosol] + L-Glutamine [extracellular space] → ADP [cytosol] + Phosphate [cytosol] + L-Glutamine [cytosol] + H+ [cytosol]
   Genes: CSK29544_RS18800

61. nonpolar-amino-acid-transporting ATPase, EC 3.6.3.22
   H2O [cytosol] + ATP [cytosol] + L-Valine [extracellular space] → ADP [cytosol] + Phosphate [cytosol] + H+ [cytosol] + L-Valine [cytosol]
   Genes: CSK29544_RS05885 or CSK29544_RS05855 or CSK29544_RS05875 or CSK29544_RS05880 or CSK29544_RS05870

62. Lactose transport via proton symport
   H+ [extracellular space] + LACT [extracellular space] ⇌ H+ [cytosol] + LACT [cytosol]
   Genes: CSK29544_RS04030 and CSK29544_RS02135 and CSK29544_RS20935

63. L-rhamnose transport via proton symport
   H+ [extracellular space] + L-Rhamnose [extracellular space] ⇌ H+ [cytosol] + L-Rhamnose [cytosol]
   Genes: CSK29544_RS04070

64. thiamine transport via ABC system, EC 7.6.2.p
   H2O [cytosol] + ATP [cytosol] + Thiamin [extracellular space] → ADP [cytosol] + Phosphate [cytosol] + H+ [cytosol] + Thiamin [cytosol]
   Genes: CSK29544_RS01015 and CSK29544_RS01020 and CSK29544_RS01025

65. D-Glucose-ABC transport, EC 7.5.2.-
   H2O [cytosol] + ATP [cytosol] + D-Glucose [extracellular space] → ADP [cytosol] + Phosphate [cytosol] + D-Glucose [cytosol] + H+ [cytosol]
   Genes: CSK29544_RS14350

Subsystem: Transport, Inner Membrane